Phenylalanine metabolism in Clostridium sp. CAG:217
Subsystem of 1262779.0 (lanl/friendlyNets), a genome-scale metabolic model of Clostridium sp. CAG:217. It holds 3 reactions and 8 genes.
The model file names no subsystems; reactions are grouped by the subsystem or pathway that their identifiers have in BiGG, VMH, KEGG or MetaCyc, so a group may be only a fragment of its pathway.

- Acetaldehyde + NAD + CoA ⇌ NADH + Acetyl-CoA + H+ in the cytosol. acetaldehyde:NAD+ oxidoreductase (CoA-acetylating) (EC 1.2.1.10), encoded by CDB52572.1 or CDB51429.1 or CDB52572.1 or CDB51028.1 or CDB52286.1.
- Pyruvate + Acetaldehyde ⇌ 4-Hydroxy-2-oxovalerate in the cytosol. 4-hydroxy-2-oxopentanoate pyruvate-lyase (acetaldehyde-forming) (EC 4.1.3.39), encoded by CDB52277.1.
- 2-Oxoglutarate + L-Phenylalanine ⇌ L-Glutamate + Phenylpyruvate in the cytosol. L-Phenylalanine:2-oxoglutarate aminotransferase (EC 2.6.1.1, 2.6.1.5, 2.6.1.57), encoded by CDB52423.1 or CDB52143.1 or CDB51697.1.